acetate conversion to acetyl-CoA in an organism or community that the file does not name
Subsystem of azospira_genomic (mishakula-group/community_sampling), a genome-scale metabolic model of an organism or community that the file does not name. It holds 3 reactions and 4 genes.
The model file names no subsystems; reactions are grouped by the subsystem or pathway that their identifiers have in BiGG, VMH, KEGG or MetaCyc, so a group may be only a fragment of its pathway.

1. Acetate:CoA ligase (AMP-forming), EC 6.2.1.1
   ATP0 [oryzae_c] + CoA0 [oryzae_c] + Acetate0 [oryzae_c] + 0.01 oryzae_ACS_oryzae_c upper bound [fraction_reaction] => PPi0 [oryzae_c] + H+0 [oryzae_c] + AMP0 [oryzae_c] + Acetyl-CoA0 [oryzae_c]
   Genes: oryzae_NC_016616_1_2110023_2111990 or oryzae_NC_016616_1_2323047_2321500 or oryzae_NC_016616_1_2452855_2450909 or oryzae_NC_016616_1_3129493_3127547

2. ATP:acetate adenylyltransferase, EC 6.2.1.1
   ATP0 [oryzae_c] + Acetate0 [oryzae_c] + 0.01 oryzae_r0097_oryzae_c upper bound [fraction_reaction] => PPi0 [oryzae_c] + Acetyl adenylate0 [oryzae_c]
   Genes: oryzae_NC_016616_1_2110023_2111990 or oryzae_NC_016616_1_2323047_2321500 or oryzae_NC_016616_1_2452855_2450909 or oryzae_NC_016616_1_3129493_3127547

3. acetyl adenylate:CoA acetyltransferase, EC 6.2.1.1
   CoA0 [oryzae_c] + Acetyl adenylate0 [oryzae_c] + 0.01 oryzae_r0068_oryzae_c upper bound [fraction_reaction] => H+0 [oryzae_c] + AMP0 [oryzae_c] + Acetyl-CoA0 [oryzae_c]
   Genes: oryzae_NC_016616_1_2110023_2111990 or oryzae_NC_016616_1_2323047_2321500 or oryzae_NC_016616_1_2452855_2450909 or oryzae_NC_016616_1_3129493_3127547